One subsystem of ModelinRefCondition_4ppcys (SystemsBioinformatics/cbmpy), a genome-scale metabolic model of an organism or community that the file does not name: 34 reactions.
The model file names no subsystems; reactions are grouped by the subsystem or pathway that their identifiers have in BiGG, VMH, KEGG or MetaCyc, so a group may be only a fragment of its pathway.

- 2 H+ + NADPH + L-1-Pyrroline-3-hydroxy-5-carboxylate <-> NADP+ + trans-4-Hydroxy-L-proline in the cytosol. L-hydroxyproline reductase (NADP) (EC 1.5.1.12, 1.5.1.2), no gene assigned.
- 2 H+ + NADH + L-1-Pyrroline-3-hydroxy-5-carboxylate <-> NAD+ + trans-4-Hydroxy-L-proline in the cytosol. L-hydroxyproline reductase (NAD) (EC 1.5.1.12, 1.5.1.2), no gene assigned.
- O2 + L-Proline + 2-Oxoglutarate <-> Succinate + CO2 + trans-4-Hydroxy-L-proline in the cytosol. L-Proline,2-oxoglutarate:oxygen oxidoreductase (4-hydroxylating) (ER) (EC 1.14.11, 1.14.11.2), no gene assigned.
- ATP + CO2 + Ammonium -> ADP + 2 H+ + Carbamoyl phosphate in the cytosol. Carbamate kinase, no gene assigned.
- Carbamoyl phosphate + Ornithine <-> H+ + Phosphate + L-Citrulline in the cytosol. ornithine carbamoyltransferase (EC 2.1.3.3), no gene assigned.
- ATP + L-Aspartate + L-Citrulline -> H+ + Diphosphate + AMP + N(omega)-(L-Arginino)succinate in the cytosol. argininosuccinate synthase (EC 6.3.4.5), no gene assigned.
- N(omega)-(L-Arginino)succinate <-> Fumarate + L-Arginine in the cytosol. argininosuccinate lyase (EC 4.3.2.1), no gene assigned.
- H+ + L-Arginine -> CO2 + Agmatine in the cytosol. arginine decarboxylase (EC 4.1.1.19), no gene assigned.
- H2O + Agmatine -> Putrescine + Urea in the cytosol. agmatinase (EC 3.5.3.11), no gene assigned.
- Putrescine + S-Adenosylmethioninamine -> H+ + 5-Methylthioadenosine + Spermidine in the cytosol. spermidine synthase (EC 2.5.1.16), no gene assigned.
- Phosphate + 5-Methylthioadenosine -> Adenine + 5-Methylthio-5-deoxy-D-ribose 1-phosphate in the cytosol. 5'-methylthioadenosine phosphorylase (EC 2.4.2.28), no gene assigned.
- 5-Methylthio-5-deoxy-D-ribose 1-phosphate -> 5-Methylthio-5-deoxy-D-ribulose 1-phosphate in the cytosol. 5-methylthioribose-1-phosphate isomerase (EC 5.3.1.23), no gene assigned.
- H2O + 4-Guanidinobutanamide -> Ammonium + 4-Guanidinobutanoate in the cytosol. amidase (EC 3.5.1.4), no gene assigned.
- 4-Guanidinobutanal + NAD+ + H2O <-> 4-Guanidinobutanoate + NADH + H+ in the cytosol. 4 Guanidinobutanoate (EC 1.2.1.54), no gene assigned.
- 4-Guanidinobutanoate + H2O -> 4-Aminobutanoate + Urea in the cytosol. 4-Guanidinobutanoate amidinohydrolase (EC 3.5.3.7), no gene assigned.
- 4-Aminobutanoate + 2-Oxoglutarate -> L-Glutamate + Succinic semialdehyde in the cytosol. 4-aminobutyrate transaminase (EC 2.6.1.19), no gene assigned.
- Acetyl-CoA + L-Glutamate -> H+ + N-Acetyl-L-glutamate + CoA in the cytosol. N-acetylglutamate synthase (EC 2.3.1.1), no gene assigned.
- ATP + N-Acetyl-L-glutamate -> ADP + N-Acetyl-L-glutamyl 5-phosphate in the cytosol. acetylglutamate kinase (EC 2.7.2.8), no gene assigned.
- NADP+ + Phosphate + N-Acetyl-L-glutamate 5-semialdehyde <-> H+ + NADPH + N-Acetyl-L-glutamyl 5-phosphate in the cytosol. N-acetyl-g-glutamyl-phosphate reductase (EC 1.2.1.38), no gene assigned.
- N2-Acetyl-L-ornithine + 2-Oxoglutarate <-> L-Glutamate + N-Acetyl-L-glutamate 5-semialdehyde in the cytosol. acetylornithine transaminase (EC 2.6.1.11), no gene assigned.
- ATP + L-Glutamate -> ADP + L-Glutamate 5-phosphate in the cytosol. glutamate 5-kinase (EC 2.7.2.11), no gene assigned.
- H+ + NADPH + L-Glutamate 5-phosphate -> NADP+ + Phosphate + L-Glutamate 5-semialdehyde in the cytosol. glutamate-5-semialdehyde dehydrogenase (EC 1.2.1.41), no gene assigned.
- L-Glutamate 5-semialdehyde -> H+ + H2O + 1-Pyrroline-5-carboxylate in the cytosol. L-glutamate 5-semialdehyde dehydratase (spontaneous), no gene assigned.
- 2 H+ + NADPH + 1-Pyrroline-5-carboxylate -> NADP+ + L-Proline in the cytosol. pyrroline-5-carboxylate reductase(nadph) (EC 1.5.1.2), no gene assigned.
- FAD [cytosol] + L-Proline [cytosol] -> H+ [cytosol] + FADH2 [extracellular space] + 1-Pyrroline-5-carboxylate [cytosol]. Proline dehydrogenase (EC 1.5.-.-, 1.5.99.8), no gene assigned.
- NAD+ + 2 H2O + 1-Pyrroline-5-carboxylate -> H+ + NADH + L-Glutamate in the cytosol. 1-pyrroline-5-carboxylate dehydrogenase (EC 1.2.1.88, 1.5.1.12), no gene assigned.
- 2 H+ + NADH + 1-Pyrroline-5-carboxylate -> NAD+ + L-Proline in the cytosol. pyrroline-5-carboxylate reductase(nadh) (EC 1.5.1.2, 1.5.99.8), no gene assigned.
- NAD+ + H2O + N4-Acetylaminobutanal -> 2 H+ + NADH + 4-Acetamidobutanoate in the cytosol. N4-Acetylaminobutanal_NAD+ oxidoreductase (EC 1.2.1.3), no gene assigned.
- 2-Oxoglutarate + Ornithine -> L-Glutamate + L-Glutamate 5-semialdehyde in the cytosol. ornithine transaminase (EC 2.6.1.13), no gene assigned.
- NAD+ + H2O + 4-Aminobutanal -> 2 H+ + NADH + 4-Aminobutanoate in the cytosol. Aminobutyraldehyde dehydrogenase (EC 1.2.1.-, 1.2.1.19, 1.2.1.3), no gene assigned.
- H+ + S-Adenosyl-L-methionine -> CO2 + S-Adenosylmethioninamine in the cytosol. adenosylmethionine decarboxylase (EC 4.1.1.50), no gene assigned.
- 2 ATP + H2O + Bicarbonate + L-Glutamine -> 2 ADP + 2 H+ + Phosphate + L-Glutamate + Carbamoyl phosphate in the cytosol. carbamoyl-phosphate synthase (glutamine-hydrolysing) (EC 6.3.5.5), no gene assigned.
- NAD+ + 2 H2O + L-1-Pyrroline-3-hydroxy-5-carboxylate -> H+ + NADH + L-erythro-4-Hydroxyglutamate in the cytosol. L-1-pyrroline-3-hydroxy-5-carboxylate dehydrogenase (EC 1.2.1.88, 1.5.1, 1.5.1.12), no gene assigned.
- 2-Oxoglutarate + L-erythro-4-Hydroxyglutamate -> L-Glutamate + 4-Hydroxy-2-oxoglutarate in the cytosol. L-erythro-4-Hydroxyglutamate_2-oxoglutarate aminotransferase (EC 2.6.1.23), no gene assigned.

Subsystem: Arginine and proline metabolism